A KEGG organism pathway
Organism: Candidatus Methanoliparum sp. LAM-1 (Prokaryotes > Archaea > Methanobacteriota > Methanoliparum)
The steps and any description are KEGG's general ones. This genome's genes are matched to them by orthology.

## Reaction sequence 1 (genes listed for only part of it)
1. D-Mannose => D-Mannose 6-phosphate. Reaction R01326. No gene is listed for this step.
2. D-Mannose 6-phosphate <=> D-Mannose 1-phosphate (R01818, EC 5.4.2.8). Catalysed by phosphomannomutase / phosphoglucomutase: glmM (MTLP_10320).
3. D-Mannose 1-phosphate => GDP-mannose. GTP + D-Mannose 1-phosphate <=> Diphosphate + GDP-mannose (R00885, EC 2.7.7.13). Catalysed by mannose-1-phosphate guanylyltransferase: MTLP_05230.

## Further reactions
* alpha-D-Glucose 6-phosphate => D-Glucose 1-phosphate. D-Glucose 1-phosphate <=> alpha-D-Glucose 6-phosphate (R00959, EC 5.4.2.2). Catalysed by phosphomannomutase / phosphoglucomutase: glmM.

This pathway is Biosynthesis of nucleotide sugars - Candidatus Methanoliparum sp. LAM-1.
KEGG pathway melu01250
Class: Pathway map
